One subsystem of AGORA 1.03 Arcobacter butzleri RM4018, a genome-scale metabolic model of Arcobacter butzleri RM4018: 55 reactions and 26 genes.

1. Adenylate Kinase, EC 2.7.4.3
   AMP + ATP ⇌ 2 ADP  (cytosol)
   Genes: 367737.4.peg.767 or 367737.4.peg.768

2. Adentylate Kinase (GTP), EC 2.7.4.10, 2.7.4.4
   AMP + GTP ⇌ ADP + GDP  (cytosol)
   Genes: 367737.4.peg.767 or 367737.4.peg.768

3. Adenylate Cyclase, EC 4.6.1.1
   ATP → 3,5-cyclic AMP(1-) + Diphosphate  (cytosol)
   Genes: g.1095.peg.2167 or g.1095.peg.2167

4. ADPribose Diphosphatase, EC 3.6.1.13
   ADPribose + Water → AMP + 2 proton + alpha-D-Ribose 5-phosphate  (cytosol)
   Genes: g.1095.peg.2091

5. Adenylosuccinate Synthase, EC 6.3.4.4
   L-aspartate(1-) + GTP + IMP → N6-(1,2-Dicarboxyethyl)-AMP + GDP + 2 proton + hydrogenphosphate  (cytosol)
   Genes: 367737.4.peg.132

6. 3, 5-Bisphosphate Nucleotidase, EC 3.1.3.7, 3.1.3.97
   Water + adenosine 3,5-bismonophosphate(4-) → AMP + hydrogenphosphate  (cytosol)
   Genes: unknown gene

7. Cytidylate Kinase (dCMP), EC 2.7.4.13, 2.7.4.14, 2.7.4.25
   ATP + dCMP ⇌ ADP + dCDP  (cytosol)

8. adenylate kinase (dCTP)
   AMP + dCTP ⇌ ADP + dCDP  (cytosol)
   Genes: 367737.4.peg.767 or 367737.4.peg.768

9. Nucleoside-Diphosphate Kinase (ATP:dCDP), EC 2.7.4.6
   ATP + dCDP ⇌ ADP + dCTP  (cytosol)
   Genes: g.1095.peg.1711

10. IMP Dehydrogenase, EC 1.1.1.205
   Water + IMP + Nicotinamide adenine dinucleotide → proton + Nicotinamide adenine dinucleotide - reduced + Xanthosine 5-phosphate  (cytosol)
   Genes: 367737.4.peg.1009

11. GMP Synthase, EC 6.3.5.2
   ATP + L-glutamine + Water + Xanthosine 5-phosphate → AMP + L-glutamate(1-) + GMP + 2 proton + Diphosphate  (cytosol)
   Genes: 367737.4.peg.906

12. Guanylate Kinase (GMP:ATP), EC 2.7.4.8
   ATP + GMP ⇌ ADP + GDP  (cytosol)
   Genes: g.1095.peg.1078 or g.1095.peg.1078

13. guanylate kinase (GMPdATP), EC 2.7.4.8
   dATP + GMP ⇌ dADP + GDP  (cytosol)
   Genes: g.1095.peg.1078

14. adenylate kinase (dATP)
   AMP + dATP ⇌ ADP + dADP  (cytosol)
   Genes: 367737.4.peg.767 or 367737.4.peg.768

15. Nucleoside-Diphosphate Kinase (ATP:dADP), EC 2.7.4.6
   ATP + dADP ⇌ ADP + dATP  (cytosol)
   Genes: g.1095.peg.1711

16. ATP:AMP Phosphotransferase Ec:2.7.4.11
   ATP + dAMP(2-) ⇌ ADP + dADP  (cytosol)
   Genes: g.1095.peg.2250 or g.1095.peg.2133

17. 5-Nucleotidase (GMP), EC 3.1.3.5
   GMP + Water → Guanosine + hydrogenphosphate  (cytosol)

18. Guanosine Aminohydrolase, EC 3.5.4.15
   Guanosine + Water + proton ⇌ Ammonium + xanthosine  (cytosol)
   Genes: g.1095.peg.699

19. 5-Nucleotidase (XMP), EC 3.1.3.5
   Water + Xanthosine 5-phosphate → hydrogenphosphate + xanthosine  (cytosol)

20. Nucleoside-Diphosphate Kinase (ATP:GDP), EC 2.7.4.6
   ATP + GDP ⇌ ADP + GTP  (cytosol)
   Genes: g.1095.peg.1711

21. Nucleoside-Diphosphate Kinase (ATP:UDP), EC 2.7.4.6
   ATP + UDP ⇌ ADP + UTP  (cytosol)
   Genes: 367737.4.peg.284

22. CTP Synthase (NH3), EC 6.3.4.2
   ATP + Ammonium + UTP → ADP + CTP + 2 proton + hydrogenphosphate  (cytosol)
   Genes: g.1095.peg.1896 or g.1095.peg.864

23. adenylate kinase (CTP)
   AMP + CTP ⇌ ADP + CDP  (cytosol)
   Genes: 367737.4.peg.767 or 367737.4.peg.768

24. Nucleoside-Diphosphate Kinase (ATP:CDP), EC 2.7.4.6
   ATP + CDP ⇌ ADP + CTP  (cytosol)
   Genes: g.1095.peg.1711

25. ribonucleoside-triphosphate reductase (CTP), EC 1.17.4.2
   CTP + Reduced thioredoxin → dCTP + Water + Oxidized thioredoxin  (cytosol)
   Genes: g.1095.peg.181

26. Ribonucleoside-Diphosphate Reductase (CDP), EC 1.17.4.1
   CDP + Reduced thioredoxin → dCDP + Water + Oxidized thioredoxin  (cytosol)
   Genes: g.1095.peg.1925 or g.1095.peg.1061

27. ribonucleoside-triphosphate reductase (UTP), EC 1.17.4.2
   Reduced thioredoxin + UTP → dUTP + Water + Oxidized thioredoxin  (cytosol)
   Genes: g.1095.peg.181

28. adenylate kinase (dUTP)
   AMP + dUTP ⇌ ADP + dUDP  (cytosol)
   Genes: 367737.4.peg.767 or 367737.4.peg.768

29. Nucleoside-Diphosphate Kinase (ATP:dUDP), EC 2.7.4.6
   ATP + dUDP ⇌ ADP + dUTP  (cytosol)
   Genes: g.1095.peg.1711

30. ATP:dUMP Phosphotransferase
   ATP + dUMP ⇌ ADP + dUDP  (cytosol)
   Genes: g.1095.peg.1078

31. Uridine triphosphate:AMP phosphotransferase
   AMP + UTP ⇌ ADP + UDP  (cytosol)
   Genes: 367737.4.peg.767 or 367737.4.peg.768

32. Nucleoside-Diphosphate Kinase (ATP:IDP), EC 2.7.4.6
   ATP + IDP(3-) ⇌ ADP + ITP(3-)  (cytosol)
   Genes: g.1095.peg.1711

33. 5-Nucleotidase (dAMP), EC 3.1.3.5, 3.1.3.89
   dAMP(2-) + Water → 2-deoxyadenosine + hydrogenphosphate  (cytosol)

34. 5-Nucleotidase (AMP), EC 3.1.3.5
   AMP + Water → Adenosine + hydrogenphosphate  (cytosol)

35. Adenosine Kinase, EC 2.7.1.20, 2.7.1.74
   Adenosine + ATP → ADP + AMP + proton  (cytosol)
   Genes: g.1095.peg.993

36. guanosine-3,5-bis(diphosphate) 3-diphosphatase, EC 3.1.7.2
   Water + Guanosine 3,5-bis(diphosphate) → GDP + Diphosphate  (cytosol)
   Genes: g.1095.peg.1580

37. Ribonucleoside-Diphosphate Reductase (ADP), EC 1.17.4.1
   ADP + Reduced thioredoxin → dADP + Water + Oxidized thioredoxin  (cytosol)
   Genes: g.1095.peg.1925 or g.1095.peg.1061

38. Ribonucleoside-Diphosphate Reductase (GDP), EC 1.17.4.1
   GDP + Reduced thioredoxin → dGDP + Water + Oxidized thioredoxin  (cytosol)
   Genes: g.1095.peg.1925 or g.1095.peg.1061

39. adenylate kinase (dGTP)
   AMP + dGTP ⇌ ADP + dGDP  (cytosol)
   Genes: 367737.4.peg.767 or 367737.4.peg.768

40. Deoxyguanylate Kinase (dGMP:ATP), EC 2.7.4.12, 2.7.4.13, 2.7.4.8
   ATP + dGMP ⇌ ADP + dGDP  (cytosol)
   Genes: g.1095.peg.1078 or g.1095.peg.1078

41. Nucleoside-Diphosphate Kinase (ATP:dGDP), EC 2.7.4.6
   ATP + dGDP ⇌ ADP + dGTP  (cytosol)
   Genes: g.1095.peg.1711

42. Nucleoside triphosphate tripolyhydrolase, EC 3.1.5.1
   dGTP + Water → Deoxyguanosine + triphosphate(5-)  (cytosol)
   Genes: g.1095.peg.944 or g.1095.peg.170

43. ATP:Deoxyguanosine 5-Phosphotransferase
   ATP + Deoxyguanosine → ADP + dGMP + proton  (cytosol)

44. 5-Nucleotidase (dGMP), EC 3.1.3.5, 3.1.3.89
   dGMP + Water → Deoxyguanosine + hydrogenphosphate  (cytosol)

45. adenylate kinase (Inorganic triphosphate), EC 2.7.4.3
   AMP + triphosphate(5-) ⇌ ADP + Diphosphate  (cytosol)
   Genes: g.1095.peg.2250 or g.1095.peg.2133

46. Ribonucleoside-Diphosphate Reductase (UDP), EC 1.17.4.1
   Reduced thioredoxin + UDP → dUDP + Water + Oxidized thioredoxin  (cytosol)
   Genes: g.1095.peg.1925 or g.1095.peg.1061

47. ribonucleoside-triphosphate reductase (ATP), EC 1.17.4.2
   ATP + Reduced thioredoxin → dATP + Water + Oxidized thioredoxin  (cytosol)
   Genes: g.1095.peg.181

48. ribonucleoside-triphosphate reductase (GTP), EC 1.17.4.2
   GTP + Reduced thioredoxin → dGTP + Water + Oxidized thioredoxin  (cytosol)
   Genes: g.1095.peg.181

49. Sulfate Adenylyltransferase, EC 2.7.7.4
   ATP + proton + sulfate → 5-adenylyl sulfate(2-) + Diphosphate  (cytosol)
   Genes: g.1095.peg.1584 or g.1095.peg.1558

50. Thymidine Kinase (ATP:Thymidine), EC 2.7.1.145, 2.7.1.21
   ATP + Thymidine → ADP + dTMP + proton  (cytosol)

51. DTMP Kinase, EC 2.7.4.12, 2.7.4.13, 2.7.4.9
   ATP + dTMP → ADP + dTDP  (cytosol)
   Genes: g.1095.peg.2247

52. adenylate kinase (dTTP)
   AMP + dTTP ⇌ ADP + dTDP  (cytosol)
   Genes: 367737.4.peg.767 or 367737.4.peg.768

53. Nucleoside-Diphosphate Kinase (ATP:dTDP), EC 2.7.4.6
   ATP + dTDP ⇌ ADP + dTTP  (cytosol)
   Genes: g.1095.peg.1711

54. Thymidylate Synthase, EC 2.1.1.45
   dUMP + 5,10-Methylenetetrahydrofolate → 7,8-Dihydrofolate + dTMP  (cytosol)
   Genes: unknown gene

55. UMP Kinase, EC 2.7.4.14, 2.7.4.22, 2.7.4.4
   ATP + UMP ⇌ ADP + UDP  (cytosol)
   Genes: 367737.4.peg.634

Genes: 367737.4.peg.767, 367737.4.peg.768, g.1095.peg.2250, g.1095.peg.2133, g.1095.peg.2167, g.1095.peg.993, g.1095.peg.2091, 367737.4.peg.132, g.1095.peg.1896, g.1095.peg.864, g.1095.peg.1078, g.1095.peg.2247, 367737.4.peg.906, 367737.4.peg.1009, g.1095.peg.1711, 367737.4.peg.284, g.1095.peg.944, g.1095.peg.170, g.1095.peg.1580, g.1095.peg.1925, g.1095.peg.1061, g.1095.peg.181, g.1095.peg.1584, g.1095.peg.1558, 367737.4.peg.634, g.1095.peg.699

Subsystem: Nucleotide interconversion